One subsystem of Rectum.out.p_ctg.gfa.seq.fa.len.circular.fa.121 (ParkinsonLab/ChickenGIT_modeling), a genome-scale metabolic model of an organism or community that the file does not name: 5 reactions and 2 genes.

reaction | equation | compartment | EC | gene rule | PMID
3-oxoadipate:NAD+ oxidoreductase | H+ + NADH + Maleylacetate => NAD + 3-Oxoadipate | cytosol | 1.3.1.32 | Rectum_out_p_ctg_gfa_seq_fa_len_circular_601505_600060 | -
3-oxoadipate:NADP+ oxidoreductase | H+ + NADPH + Maleylacetate => NADP + 3-Oxoadipate | cytosol | 1.3.1.32 | Rectum_out_p_ctg_gfa_seq_fa_len_circular_601505_600060 | -
vanillin:NAD oxidoreductase | H2O + NAD + Vanillin => 2 H+ + NADH + Vanillate | cytosol | 1.2.1.67 | Rectum_out_p_ctg_gfa_seq_fa_len_circular_601475_600048 | -
Vanillin: NAD oxidoreductase (34dhbald) | H2O + NAD + Protocatechualdehyde <=> H+ + NADH + Protocatechuate | cytosol | 1.2.1.67 | Rectum_out_p_ctg_gfa_seq_fa_len_circular_601475_600048 | -
maleylacetate reductase | H+ + NADH + 5-Methylmaleylacetate => NAD + 2-Methyl-3-oxoadipate | cytosol | 1.3.1.32 | Rectum_out_p_ctg_gfa_seq_fa_len_circular_601505_600060 | -

Subsystem: pinoresinol degradation